Lactobacillus plantarum strain TMW 1.1623 (Tjmoutinho/Lactobacillus): Propanoate metabolism
Organism: Lactiplantibacillus plantarum
8 reactions and 14 genes.
The model file names no subsystems; reactions are grouped by the subsystem or pathway that their identifiers have in BiGG, VMH, KEGG or MetaCyc, so a group may be only a fragment of its pathway.

reaction | equation | compartment | EC | gene rule | PMID
rxn00678_c: (S)-2-Methyl-3-oxopropanoyl-CoA:pyruvate carboxyltransferase | Pyruvate + D-methylmalonyl-CoA ⇌ Oxaloacetate + Propionyl-CoA | cytosol | 2.1.3.1 | 1590_._472_._peg_._2277 | -
rxn00258_c: Malonyl-CoA:pyruvate carboxytransferase | Pyruvate + Malonyl-CoA ⇌ Acetyl-CoA + Oxaloacetate | cytosol | 2.1.3.1 | 1590_._472_._peg_._2277 | -
rxn04794_c: propanoyl-CoA:formate C-propanoyltransferase | CoA + 2-Oxobutyrate ⇌ Formate + Propionyl-CoA | cytosol | 2.3.1.-, 2.3.1.54 | 1590_._472_._peg_._2816 | -
rxn00670_c: propanoyl-CoA:phosphate propanoyltransferase | Phosphate + Propionyl-CoA ⇌ CoA + Propionyl phosphate | cytosol | 2.3.1.-, 2.3.1.222, 2.3.1.8 | 1590_._472_._peg_._638 | -
rxn00985_c: ATP:propanoate phosphotransferase | ATP + Propionate ⇌ ADP + Propionyl phosphate | cytosol | 2.7.2.1, 2.7.2.15 | 1590_._472_._peg_._178 or 1590_._472_._peg_._1896 or 1590_._472_._peg_._257 | -
rxn00532_c: 3-oxopropanoate:NADP+ oxidoreductase (CoA-malonylating) | NADP + CoA + 3-Oxopropanoate ⇌ NADPH + H+ + Malonyl-CoA | cytosol | 1.2.1.-, 1.2.1.18, 1.2.1.75 | 1590_._472_._peg_._2180 | -
rxn01710_c: Propane-1,3-diol:NAD+ 1-oxidoreductase | NADH + H+ + Propanal ⇌ NAD + Optal | cytosol | 1.1.1.1, 1.1.1.202 | 1590_._472_._peg_._2582 | -
rxn00741_c: 2-Hydroxybutyrate:NAD+ oxidoreductase | NAD + 2-Hydroxybutyrate ⇌ NADH + H+ + 2-Oxobutyrate | cytosol | 1.1.1.27 | 1590_._472_._peg_._1993 or 1590_._472_._peg_._301 or 1590_._472_._peg_._3270 or 1590_._472_._peg_._449 or 1590_._472_._peg_._899 or 1590_._472_._peg_._994 | -